A KEGG organism pathway
Organism: Stenotrophomonas sp. LM091 (Prokaryotes > Bacteria > other Gammaproteobacteria > Stenotrophomonas)
The steps and any description are KEGG's general ones. This genome's genes are matched to them by orthology.

## Reaction sequence 1
Step 1: GTP => 2,5-Diamino-6-(5-phospho-D-ribosylamino)pyrimidin-4(3H)-one. GTP + 4 H2O <=> Formate + 2,5-Diamino-6-(5-phospho-D-ribosylamino)pyrimidin-4(3H)-one + 2 Orthophosphate (R00425, EC 3.5.4.25). Catalysed by GTP cyclohydrolase II: BIZ42_07420; 3,4-dihydroxy 2-butanone 4-phosphate synthase / GTP cyclohydrolase II: BIZ42_12245.
Step 2: 2,5-Diamino-6-(5-phospho-D-ribosylamino)pyrimidin-4(3H)-one => 5-Amino-6-(5'-phosphoribosylamino)uracil. 2,5-Diamino-6-(5-phospho-D-ribosylamino)pyrimidin-4(3H)-one + H2O <=> 5-Amino-6-(5'-phosphoribosylamino)uracil + Ammonia (R03459, EC 3.5.4.26). Catalysed by diaminohydroxyphosphoribosylaminopyrimidine deaminase / 5-amino-6-(5-phosphoribosylamino)uracil reductase: BIZ42_12235.
Step 3: 5-Amino-6-(5'-phosphoribosylamino)uracil => 5-Amino-6-(5'-phospho-D-ribitylamino)uracil. 5-Amino-6-(5'-phospho-D-ribitylamino)uracil + NADP+ <=> 5-Amino-6-(5'-phosphoribosylamino)uracil + NADPH + H+ (R03458, EC 1.1.1.193). Catalysed by diaminohydroxyphosphoribosylaminopyrimidine deaminase / 5-amino-6-(5-phosphoribosylamino)uracil reductase: BIZ42_12235.
Step 4: 5-Amino-6-(5'-phospho-D-ribitylamino)uracil => 5-Amino-6-(1-D-ribitylamino)uracil. 5-Amino-6-(5'-phospho-D-ribitylamino)uracil + H2O <=> 5-Amino-6-(1-D-ribitylamino)uracil + Orthophosphate (R07280, EC 3.1.3.104). Catalysed by FMN hydrolase / 5-amino-6-(5-phospho-D-ribitylamino)uracil phosphatase: BIZ42_10790.
Step 5: New starting compound: D-Ribulose 5-phosphate => L-3,4-Dihydroxybutan-2-one 4-phosphate. D-Ribulose 5-phosphate <=> L-3,4-Dihydroxybutan-2-one 4-phosphate + Formate (R07281, EC 4.1.99.12). Catalysed by 3,4-dihydroxy 2-butanone 4-phosphate synthase / GTP cyclohydrolase II: BIZ42_12245.
Step 6: 5-Amino-6-(1-D-ribitylamino)uracil + L-3,4-Dihydroxybutan-2-one 4-phosphate => 6,7-Dimethyl-8-(D-ribityl)lumazine. 5-Amino-6-(1-D-ribitylamino)uracil + L-3,4-Dihydroxybutan-2-one 4-phosphate <=> 6,7-Dimethyl-8-(D-ribityl)lumazine + 2 H2O + Orthophosphate (R04457, EC 2.5.1.78). Catalysed by 6,7-dimethyl-8-ribityllumazine synthase: BIZ42_12250.
Step 7: 6,7-Dimethyl-8-(D-ribityl)lumazine => Riboflavin. 2 6,7-Dimethyl-8-(D-ribityl)lumazine <=> Riboflavin + 5-Amino-6-(1-D-ribitylamino)uracil (R00066, EC 2.5.1.9). Catalysed by riboflavin synthase: BIZ42_12240.
Step 8: Riboflavin => FMN. ATP + Riboflavin <=> ADP + FMN (R00549, EC 2.7.1.26). Catalysed by riboflavin kinase / FMN adenylyltransferase: BIZ42_14795.
Step 9: FMN => FAD. ATP + FMN <=> Diphosphate + FAD (R00161, EC 2.7.7.2). Catalysed by riboflavin kinase / FMN adenylyltransferase: BIZ42_14795.

## Reaction sequence 2 (genes listed for only part of it)
Step 1: GTP => Formamidopyrimidine nucleoside triphosphate. GTP + H2O <=> Formamidopyrimidine nucleoside triphosphate (R00428, EC 3.5.4.16). Catalysed by GTP cyclohydrolase IA: BIZ42_09295.
Step 2: Formamidopyrimidine nucleoside triphosphate => 2,5-Diaminopyrimidine nucleoside triphosphate. Formamidopyrimidine nucleoside triphosphate + H2O <=> 2,5-Diaminopyrimidine nucleoside triphosphate + Formate (R05046, EC 3.5.4.16). Catalysed by GTP cyclohydrolase IA: BIZ42_09295.
Step 3: 2,5-Diaminopyrimidine nucleoside triphosphate <=> 2,5-Diamino-6-(5'-triphosphoryl-3',4'-trihydroxy-2'-oxopentyl)-amino-4-oxopyrimidine (R05048, EC 3.5.4.16). Catalysed by GTP cyclohydrolase IA: BIZ42_09295.
Step 4: 2,5-Diamino-6-(5'-triphosphoryl-3',4'-trihydroxy-2'-oxopentyl)-amino-4-oxopyrimidine => 7,8-Dihydroneopterin 3'-triphosphate. 7,8-Dihydroneopterin 3'-triphosphate + H2O <=> 2,5-Diamino-6-(5'-triphosphoryl-3',4'-trihydroxy-2'-oxopentyl)-amino-4-oxopyrimidine (R04639, EC 3.5.4.16). Catalysed by GTP cyclohydrolase IA: BIZ42_09295.
Step 5: 7,8-Dihydroneopterin 3'-triphosphate => Dihydroneopterin phosphate. Reaction R04638. No gene is listed for this step.
Step 6: Dihydroneopterin phosphate => 7,8-Dihydroneopterin. Reaction R04621. No gene is listed for this step.
* Alternative to steps 5-6: 7,8-Dihydroneopterin 3'-triphosphate => 7,8-Dihydroneopterin. 7,8-Dihydroneopterin 3'-triphosphate + 3 H2O <=> 7,8-Dihydroneopterin + 3 Orthophosphate (R04620, EC 3.1.3.1). Catalysed by alkaline phosphatase: BIZ42_04075.
Step 7: 7,8-Dihydroneopterin => 6-(Hydroxymethyl)-7,8-dihydropterin. 7,8-Dihydroneopterin <=> Glycolaldehyde + 6-(Hydroxymethyl)-7,8-dihydropterin (R03504, EC 4.1.2.25). Catalysed by 7,8-dihydroneopterin aldolase/epimerase/oxygenase: BIZ42_11245.
Step 8: 6-(Hydroxymethyl)-7,8-dihydropterin => 6-Hydroxymethyl-7,8-dihydropterin diphosphate. ATP + 6-(Hydroxymethyl)-7,8-dihydropterin <=> AMP + 6-Hydroxymethyl-7,8-dihydropterin diphosphate (R03503, EC 2.7.6.3). Catalysed by 2-amino-4-hydroxy-6-hydroxymethyldihydropteridine diphosphokinase: BIZ42_06740, BIZ42_16865.
Step 9: From the product of step 7: 6-(Hydroxymethyl)-7,8-dihydropterin => Dihydropteroate. 6-(Hydroxymethyl)-7,8-dihydropterin + 4-Aminobenzoate <=> Dihydropteroate + H2O (R03066, EC 2.5.1.15). Catalysed by dihydropteroate synthase: BIZ42_16625.
Step 10: From the product of step 8: 6-Hydroxymethyl-7,8-dihydropterin diphosphate => Dihydropteroate. 6-Hydroxymethyl-7,8-dihydropterin diphosphate + 4-Aminobenzoate <=> Diphosphate + Dihydropteroate (R03067, EC 2.5.1.15). Catalysed by dihydropteroate synthase: BIZ42_16625.
Step 11: Dihydropteroate => Dihydrofolate. ATP + Dihydropteroate + L-Glutamate <=> ADP + Orthophosphate + Dihydrofolate (R02237, EC 6.3.2.12, 6.3.2.17). Catalysed by dihydrofolate synthase / folylpolyglutamate synthase: BIZ42_13295.
Step 12: Dihydrofolate <=> Tetrahydrofolate. Tetrahydrofolate + NAD+ <=> Dihydrofolate + NADH + H+ (R00936, EC 1.5.1.3). Catalysed by dihydrofolate reductase: BIZ42_12635. Alternatively: Tetrahydrofolate + NADP+ <=> Dihydrofolate + NADPH + H+ (R00939, EC 1.5.1.3). Catalysed by dihydrofolate reductase: BIZ42_12635.

## Reaction sequence 3
Step 1: UMP <=> UDP. ATP + UMP <=> ADP + UDP (R00158, EC 2.7.4.22). Catalysed by uridylate kinase: BIZ42_15415.
Step 2: UDP <=> UTP. ATP + UDP <=> ADP + UTP (R00156, EC 2.7.4.6). Catalysed by nucleoside-diphosphate kinase: BIZ42_17640.
Step 3: UTP => CTP. ATP + UTP + Ammonia <=> ADP + Orthophosphate + CTP (R00571, EC 6.3.4.2). Catalysed by CTP synthase: BIZ42_16535. Alternatively: ATP + UTP + L-Glutamine + H2O <=> ADP + Orthophosphate + CTP + L-Glutamate (R00573, EC 6.3.4.2). Catalysed by CTP synthase: BIZ42_16535.
Step 4: CTP <=> CDP. ATP + CDP <=> ADP + CTP (R00570, EC 2.7.4.6). Catalysed by nucleoside-diphosphate kinase: BIZ42_17640.

## Reaction sequence 4
Step 1: L-Valine <=> 3-Methyl-2-oxobutanoic acid. L-Valine + 2-Oxoglutarate <=> 3-Methyl-2-oxobutanoic acid + L-Glutamate (R01214, EC 2.6.1.42). Catalysed by branched-chain amino acid aminotransferase: BIZ42_12835.
Step 2: 3-Methyl-2-oxobutanoic acid => 2-Dehydropantoate. 5,10-Methylenetetrahydrofolate + 3-Methyl-2-oxobutanoic acid + H2O <=> Tetrahydrofolate + 2-Dehydropantoate (R01226, EC 2.1.2.11). Catalysed by 3-methyl-2-oxobutanoate hydroxymethyltransferase: BIZ42_03590, BIZ42_16870.
Step 3: 2-Dehydropantoate => (R)-Pantoate. (R)-Pantoate + NADP+ <=> 2-Dehydropantoate + NADPH + H+ (R02472, EC 1.1.1.169). Catalysed by 2-dehydropantoate 2-reductase: BIZ42_08675.
Step 4: New starting compound: L-Aspartate => beta-Alanine. L-Aspartate <=> beta-Alanine + CO2 (R00489, EC 4.1.1.11). Catalysed by aspartate 1-decarboxylase: BIZ42_16885.
Step 5: (R)-Pantoate + beta-Alanine => Pantothenate. ATP + (R)-Pantoate + beta-Alanine <=> AMP + Diphosphate + Pantothenate (R02473, EC 6.3.2.1). Catalysed by pantoate--beta-alanine ligase: BIZ42_16875.

## Reaction sequence 5
Step 1: Pimeloyl-[acyl-carrier protein] => 8-Amino-7-oxononanoate. Pimeloyl-[acyl-carrier protein] + L-Alanine <=> 8-Amino-7-oxononanoate + Acyl-carrier protein + CO2 (R10124, EC 2.3.1.47). Catalysed by 8-amino-7-oxononanoate synthase: BIZ42_08460.
Step 2: New starting compound: Pimeloyl-CoA => 8-Amino-7-oxononanoate. Pimeloyl-CoA + L-Alanine <=> 8-Amino-7-oxononanoate + CoA + CO2 (R03210, EC 2.3.1.47). Catalysed by 8-amino-7-oxononanoate synthase: BIZ42_08460.
Step 3: 8-Amino-7-oxononanoate => 7,8-Diaminononanoate. S-Adenosyl-L-methionine + 8-Amino-7-oxononanoate <=> S-Adenosyl-4-methylthio-2-oxobutanoate + 7,8-Diaminononanoate (R03231, EC 2.6.1.62). Catalysed by adenosylmethionine---8-amino-7-oxononanoate aminotransferase: BIZ42_05020.
Step 4: 7,8-Diaminononanoate => Dethiobiotin. ATP + 7,8-Diaminononanoate + CO2 <=> ADP + Orthophosphate + Dethiobiotin (R03182, EC 6.3.3.3). Catalysed by dethiobiotin synthetase: BIZ42_11775.
Step 5: Dethiobiotin => Biotin. Dethiobiotin + Sulfur donor + 2 S-Adenosyl-L-methionine + 2 e- + 2 H+ <=> Biotin + 2 L-Methionine + 2 5'-Deoxyadenosine (R01078, EC 2.8.1.6). Catalysed by biotin synthase: BIZ42_08455.

## Reaction sequence 6
Step 1: IMP => N6-(1,2-Dicarboxyethyl)-AMP. GTP + IMP + L-Aspartate <=> GDP + Orthophosphate + N6-(1,2-Dicarboxyethyl)-AMP (R01135, EC 6.3.4.4). Catalysed by adenylosuccinate synthase: BIZ42_04675.
Step 2: N6-(1,2-Dicarboxyethyl)-AMP => AMP. N6-(1,2-Dicarboxyethyl)-AMP <=> Fumarate + AMP (R01083, EC 4.3.2.2). Catalysed by adenylosuccinate lyase: BIZ42_02760.
Step 3: AMP => ADP. ATP + AMP <=> 2 ADP (R00127, EC 2.7.4.3). Catalysed by adenylate kinase: BIZ42_05980.
Step 4: ADP => ATP. ATP + NDP <=> ADP + Nucleoside triphosphate (R00331, EC 2.7.4.6). Catalysed by nucleoside-diphosphate kinase: BIZ42_17640.

## Reaction sequence 7
Step 1: L-Glutamate => gamma-L-Glutamyl-L-cysteine. ATP + L-Glutamate + L-Cysteine <=> ADP + Orthophosphate + gamma-L-Glutamyl-L-cysteine (R00894, EC 6.3.2.2). Catalysed by glutamate---cysteine ligase: BIZ42_06560.
Step 2: gamma-L-Glutamyl-L-cysteine => Glutathione. ATP + gamma-L-Glutamyl-L-cysteine + Glycine <=> ADP + Orthophosphate + Glutathione (R00497, EC 6.3.2.3). Catalysed by glutathione synthase: BIZ42_05065.

## Reaction sequence 8 (genes listed for only part of it)
Step 1: L-Glutamate => L-Glutamyl-tRNA(Glu). Reaction R05578. No gene is listed for this step.
Step 2: L-Glutamyl-tRNA(Glu) => (S)-4-Amino-5-oxopentanoate. L-Glutamyl-tRNA(Glu) + NADPH + H+ <=> (S)-4-Amino-5-oxopentanoate + tRNA(Glu) + NADP+ (R04109, EC 1.2.1.70). Catalysed by glutamyl-tRNA reductase: BIZ42_12885.
Step 3: (S)-4-Amino-5-oxopentanoate => 5-Aminolevulinate. 5-Aminolevulinate <=> (S)-4-Amino-5-oxopentanoate (R02272, EC 5.4.3.8). Catalysed by glutamate-1-semialdehyde 2,1-aminomutase: BIZ42_05920.
Step 4: 5-Aminolevulinate => Porphobilinogen. 2 5-Aminolevulinate <=> Porphobilinogen + 2 H2O (R00036, EC 4.2.1.24). Catalysed by porphobilinogen synthase: BIZ42_08585.
Step 5: Porphobilinogen => Hydroxymethylbilane. 4 Porphobilinogen + H2O <=> Hydroxymethylbilane + 4 Ammonia (R00084, EC 2.5.1.61). Catalysed by hydroxymethylbilane synthase: BIZ42_07240.
Step 6: Hydroxymethylbilane => Uroporphyrinogen III. Hydroxymethylbilane <=> Uroporphyrinogen III + H2O (R03165, EC 4.2.1.75). Catalysed by uroporphyrinogen-III synthase: BIZ42_10205.
Step 7: Uroporphyrinogen III => Coproporphyrinogen III. Uroporphyrinogen III <=> Coproporphyrinogen III + 4 CO2 (R03197, EC 4.1.1.37). Catalysed by uroporphyrinogen decarboxylase: BIZ42_04805.
Step 8: Coproporphyrinogen III => Protoporphyrinogen IX. Coproporphyrinogen III + Oxygen <=> Protoporphyrinogen IX + 2 CO2 + 2 H2O (R03220, EC 1.3.3.3). Catalysed by coproporphyrinogen III oxidase: BIZ42_08910. Alternatively: Coproporphyrinogen III + 2 S-Adenosyl-L-methionine <=> Protoporphyrinogen IX + 2 CO2 + 2 L-Methionine + 2 5'-Deoxyadenosine (R06895, EC 1.3.98.3). Catalysed by oxygen-independent coproporphyrinogen III oxidase: BIZ42_16430.
Step 9: Protoporphyrinogen IX => Protoporphyrin. Protoporphyrinogen IX + 3 Acceptor <=> Protoporphyrin + 3 Reduced acceptor (R12605, EC 1.3.99.-). Catalysed by protoporphyrinogen IX oxidase: BIZ42_15340.
Step 10: Protoporphyrin => Heme. Protoporphyrin + Fe2+ <=> Heme + 2 H+ (R00310, EC 4.98.1.1). Catalysed by protoporphyrin/coproporphyrin ferrochelatase: BIZ42_09185.

## Reaction sequence 9 (genes listed for only part of it)
Step 1: Malonyl-[acyl-carrier protein] => Malonyl-[acp] methyl ester. S-Adenosyl-L-methionine + Malonyl-[acyl-carrier protein] <=> S-Adenosyl-L-homocysteine + Malonyl-[acp] methyl ester (R09543, EC 2.1.1.197). Catalysed by malonyl-CoA O-methyltransferase: BIZ42_08475.
Step 2: Malonyl-[acp] methyl ester => 3-Ketoglutaryl-[acp] methyl ester. Malonyl-[acp] methyl ester + Malonyl-[acyl-carrier protein] <=> 3-Ketoglutaryl-[acp] methyl ester + CO2 + Acyl-carrier protein (R10115, EC 2.3.1.179, 2.3.1.41). Catalysed by 3-oxoacyl-[acyl-carrier-protein] synthase I: BIZ42_08800, BIZ42_11720; 3-oxoacyl-[acyl-carrier-protein] synthase II: BIZ42_01885, BIZ42_08785, BIZ42_13825.
Step 3: 3-Ketoglutaryl-[acp] methyl ester => 3-Hydroxyglutaryl-[acp] methyl ester. 3-Ketoglutaryl-[acp] methyl ester + NADPH + H+ <=> 3-Hydroxyglutaryl-[acp] methyl ester + NADP+ (R10116, EC 1.1.1.100). Catalysed by 3-oxoacyl-[acyl-carrier protein] reductase: BIZ42_08470, BIZ42_08790, BIZ42_10905, fabG (BIZ42_13815).
Step 4: 3-Hydroxyglutaryl-[acp] methyl ester => Enoylglutaryl-[acp] methyl ester. 3-Hydroxyglutaryl-[acp] methyl ester <=> Enoylglutaryl-[acp] methyl ester + H2O (R10117, EC 4.2.1.59). Catalysed by 3-hydroxyacyl-[acyl-carrier-protein] dehydratase: BIZ42_15375.
Step 5: Enoylglutaryl-[acp] methyl ester => Glutaryl-[acp] methyl ester. Reaction R10118. No gene is listed for this step.
Step 6: Glutaryl-[acp] methyl ester => 3-Ketopimeloyl-[acp] methyl ester. Glutaryl-[acp] methyl ester + Malonyl-[acyl-carrier protein] <=> 3-Ketopimeloyl-[acp] methyl ester + CO2 + Acyl-carrier protein (R10119, EC 2.3.1.179, 2.3.1.41). Catalysed by 3-oxoacyl-[acyl-carrier-protein] synthase I: BIZ42_08800, BIZ42_11720; 3-oxoacyl-[acyl-carrier-protein] synthase II: BIZ42_01885, BIZ42_08785, BIZ42_13825.
Step 7: 3-Ketopimeloyl-[acp] methyl ester => 3-Hydroxypimeloyl-[acp] methyl ester. 3-Ketopimeloyl-[acp] methyl ester + NADPH + H+ <=> 3-Hydroxypimeloyl-[acp] methyl ester + NADP+ (R10120, EC 1.1.1.100). Catalysed by 3-oxoacyl-[acyl-carrier protein] reductase: BIZ42_08470, BIZ42_08790, BIZ42_10905, fabG.
Step 8: 3-Hydroxypimeloyl-[acp] methyl ester => Enoylpimeloyl-[acp] methyl ester. 3-Hydroxypimeloyl-[acp] methyl ester <=> Enoylpimeloyl-[acp] methyl ester + H2O (R10121, EC 4.2.1.59). Catalysed by 3-hydroxyacyl-[acyl-carrier-protein] dehydratase: BIZ42_15375.
Step 9: Enoylpimeloyl-[acp] methyl ester => Pimeloyl-[acyl-carrier protein] methyl ester. Reaction R10122. No gene is listed for this step.
Step 10: Pimeloyl-[acyl-carrier protein] methyl ester => Pimeloyl-[acyl-carrier protein]. Pimeloyl-[acyl-carrier protein] methyl ester + H2O <=> Pimeloyl-[acyl-carrier protein] + Methanol (R09725, EC 3.1.1.85). Catalysed by pimeloyl-[acyl-carrier protein] methyl ester esterase: BIZ42_08465.

## Reaction sequence 10 (genes listed for only part of it)
Step 1: Chorismate <=> 4-Hydroxybenzoate. 4-Hydroxybenzoate + Pyruvate <=> Chorismate (R01302, EC 4.1.3.40). Catalysed by chorismate lyase / 3-hydroxybenzoate synthase: BIZ42_08875.
Step 2: 4-Hydroxybenzoate + all-trans-Polyprenyl diphosphate => 4-Hydroxy-3-polyprenylbenzoate. all-trans-Polyprenyl diphosphate + 4-Hydroxybenzoate <=> 4-Hydroxy-3-polyprenylbenzoate + Diphosphate (R05000, EC 2.5.1.39). Catalysed by 4-hydroxybenzoate polyprenyltransferase: BIZ42_08385.
Step 3: 4-Hydroxy-3-polyprenylbenzoate => 2-Polyprenylphenol. Reaction R04985. No gene is listed for this step.
Step 4: 2-Polyprenylphenol => 2-Polyprenyl-6-hydroxyphenol. Reaction R08768. No gene is listed for this step.
Step 5: 2-Polyprenyl-6-hydroxyphenol => 2-Polyprenyl-6-methoxyphenol. 2-Polyprenyl-6-hydroxyphenol + S-Adenosyl-L-methionine <=> 2-Polyprenyl-6-methoxyphenol + S-Adenosyl-L-homocysteine (R08769, EC 2.1.1.222). Catalysed by 2-polyprenyl-6-hydroxyphenyl methylase / 3-demethylubiquinone-9 3-methyltransferase: BIZ42_03345.
Step 6: 2-Polyprenyl-6-methoxyphenol => 2-Methoxy-6-all-trans-polyprenyl-1,4-benzoquinol. 2-Polyprenyl-6-methoxyphenol + Oxygen <=> 2-Methoxy-6-all-trans-polyprenyl-1,4-benzoquinol + H2O (R12658, EC 1.14.13.-). Catalysed by 2-octaprenyl-6-methoxyphenol hydroxylase: BIZ42_12685.
Step 7: 2-Methoxy-6-all-trans-polyprenyl-1,4-benzoquinol => 5-Methoxy-2-methyl-3-(all-trans-polyprenyl)benzene-1,4-diol. S-Adenosyl-L-methionine + 2-Methoxy-6-all-trans-polyprenyl-1,4-benzoquinol <=> S-Adenosyl-L-homocysteine + 5-Methoxy-2-methyl-3-(all-trans-polyprenyl)benzene-1,4-diol (R09737, EC 2.1.1.201). Catalysed by demethylmenaquinone methyltransferase / 2-methoxy-6-polyprenyl-1,4-benzoquinol methylase: BIZ42_06895.
Step 8: 5-Methoxy-2-methyl-3-(all-trans-polyprenyl)benzene-1,4-diol => 3-Demethylubiquinol. 5-Methoxy-2-methyl-3-(all-trans-polyprenyl)benzene-1,4-diol + Reduced acceptor + Oxygen <=> 3-Demethylubiquinol + Acceptor + H2O (R12067, EC 1.14.99.60). Catalysed by 3-demethoxyubiquinol 3-hydroxylase: BIZ42_12690; 3-demethoxyubiquinol 3-hydroxylase: BIZ42_08050.
Step 9: 3-Demethylubiquinol => Ubiquinol. S-Adenosyl-L-methionine + 3-Demethylubiquinol <=> S-Adenosyl-L-homocysteine + Ubiquinol (R12657, EC 2.1.1.64). Catalysed by 2-polyprenyl-6-hydroxyphenyl methylase / 3-demethylubiquinone-9 3-methyltransferase: BIZ42_03345.

## Reaction sequence 11 (genes listed for only part of it)
Step 1: L-Tryptophan => L-Formylkynurenine. L-Tryptophan + Oxygen <=> L-Formylkynurenine (R00678, EC 1.13.11.11). Catalysed by tryptophan 2,3-dioxygenase: BIZ42_08235.
Step 2: L-Formylkynurenine => L-Kynurenine. Reaction R01959. No gene is listed for this step.
Step 3: L-Kynurenine => 3-Hydroxy-L-kynurenine. L-Kynurenine + Oxygen + NADPH + H+ <=> 3-Hydroxy-L-kynurenine + NADP+ + H2O (R01960, EC 1.14.13.9). Catalysed by kynurenine 3-monooxygenase: BIZ42_02600.
Step 4: 3-Hydroxy-L-kynurenine => 3-Hydroxyanthranilate. 3-Hydroxy-L-kynurenine + H2O <=> 3-Hydroxyanthranilate + L-Alanine (R02668, EC 3.7.1.3). Catalysed by kynureninase: BIZ42_02595.
Step 5: 3-Hydroxyanthranilate => 2-Amino-3-carboxymuconate semialdehyde. 3-Hydroxyanthranilate + Oxygen <=> 2-Amino-3-carboxymuconate semialdehyde (R02665, EC 1.13.11.6). Catalysed by 3-hydroxyanthranilate 3,4-dioxygenase: BIZ42_02590.
Step 6: 2-Amino-3-carboxymuconate semialdehyde => Quinolinate. Quinolinate + H2O <=> 2-Amino-3-carboxymuconate semialdehyde (R04293). Non-enzymatic.
Step 7: Quinolinate => Nicotinate D-ribonucleotide. Nicotinate D-ribonucleotide + Diphosphate + CO2 <=> Quinolinate + 5-Phospho-alpha-D-ribose 1-diphosphate (R03348, EC 2.4.2.19). Catalysed by nicotinate-nucleotide pyrophosphorylase (carboxylating): BIZ42_15930.
Step 8: Nicotinate D-ribonucleotide => Deamino-NAD+. ATP + Nicotinate D-ribonucleotide <=> Diphosphate + Deamino-NAD+ (R03005, EC 2.7.7.18). Catalysed by nicotinate-nucleotide adenylyltransferase: BIZ42_04160.
Step 9: Deamino-NAD+ => NAD+. ATP + Deamino-NAD+ + L-Glutamine + H2O <=> AMP + Diphosphate + NAD+ + L-Glutamate (R00257, EC 6.3.5.1). Catalysed by NAD+ synthase (glutamine-hydrolysing): BIZ42_05420.

## Reaction sequence 12
Step 1: L-Glutamine => Carbamoyl phosphate. 2 ATP + L-Glutamine + HCO3- + H2O <=> 2 ADP + Orthophosphate + L-Glutamate + Carbamoyl phosphate (R00575, EC 6.3.5.5). Catalysed by carbamoyl-phosphate synthase large subunit: BIZ42_18295; carbamoyl-phosphate synthase small subunit: BIZ42_18285.
Step 2: Carbamoyl phosphate => N-Carbamoyl-L-aspartate. Carbamoyl phosphate + L-Aspartate <=> Orthophosphate + N-Carbamoyl-L-aspartate (R01397, EC 2.1.3.2). Catalysed by aspartate carbamoyltransferase catalytic subunit: BIZ42_14055.
Step 3: N-Carbamoyl-L-aspartate => (S)-Dihydroorotate. (S)-Dihydroorotate + H2O <=> N-Carbamoyl-L-aspartate (R01993, EC 3.5.2.3). Catalysed by dihydroorotase: BIZ42_03325.
Step 4: (S)-Dihydroorotate => Orotate. (S)-Dihydroorotate + Quinone <=> Orotate + Hydroquinone (R01868, EC 1.3.5.2). Catalysed by dihydroorotate dehydrogenase: BIZ42_17850.
Step 5: Orotate + 5-Phospho-alpha-D-ribose 1-diphosphate => Orotidine 5'-phosphate. Orotidine 5'-phosphate + Diphosphate <=> Orotate + 5-Phospho-alpha-D-ribose 1-diphosphate (R01870, EC 2.4.2.10). Catalysed by orotate phosphoribosyltransferase: BIZ42_11035.
Step 6: Orotidine 5'-phosphate => UMP. Orotidine 5'-phosphate <=> UMP + CO2 (R00965, EC 4.1.1.23). Catalysed by orotidine-5'-phosphate decarboxylase: BIZ42_09885.

## Reaction sequence 13 (genes listed for only part of it)
Step 1: Sulfur-carrier protein => Adenylyl-[sulfur-carrier protein]. Reaction R07459. No gene is listed for this step.
Step 2: Adenylyl-[sulfur-carrier protein] => Thiocarboxy-[sulfur-carrier protein]. Reaction R07461. No gene is listed for this step.
Step 3: New starting compound: L-Tyrosine => Iminoglycine. Reaction R10246. No gene is listed for this step.
Step 4: 1-Deoxy-D-xylulose 5-phosphate + Iminoglycine + Thiocarboxy-[sulfur-carrier protein] => 2-[(2R,5Z)-2-Carboxy-4-methylthiazol-5(2H)-ylidene]ethyl phosphate. 1-Deoxy-D-xylulose 5-phosphate + Iminoglycine + Thiocarboxy-[sulfur-carrier protein] <=> 2-[(2R,5Z)-2-Carboxy-4-methylthiazol-5(2H)-ylidene]ethyl phosphate + Sulfur-carrier protein + 2 H2O (R10247, EC 2.8.1.10). Catalysed by thiazole synthase: BIZ42_05510.
Step 5: 2-[(2R,5Z)-2-Carboxy-4-methylthiazol-5(2H)-ylidene]ethyl phosphate => 2-(2-Carboxy-4-methylthiazol-5-yl)ethyl phosphate. Reaction R09977. No gene is listed for this step.
Step 6: New starting compound: Aminoimidazole ribotide => 4-Amino-2-methyl-5-(phosphooxymethyl)pyrimidine. Aminoimidazole ribotide + S-Adenosyl-L-methionine <=> 4-Amino-2-methyl-5-(phosphooxymethyl)pyrimidine + 5'-Deoxyadenosine + L-Methionine + Formate + CO (R03472, EC 4.1.99.17). Catalysed by phosphomethylpyrimidine synthase: BIZ42_06095.
Step 7: 4-Amino-2-methyl-5-(phosphooxymethyl)pyrimidine => 4-Amino-5-hydroxymethyl-2-methylpyrimidine diphosphate. ATP + 4-Amino-2-methyl-5-(phosphooxymethyl)pyrimidine <=> ADP + 4-Amino-5-hydroxymethyl-2-methylpyrimidine diphosphate (R04509, EC 2.7.4.7). Catalysed by hydroxymethylpyrimidine/phosphomethylpyrimidine kinase: BIZ42_16735.
Step 8: 4-Amino-5-hydroxymethyl-2-methylpyrimidine diphosphate + 2-(2-Carboxy-4-methylthiazol-5-yl)ethyl phosphate => Thiamin monophosphate. 4-Amino-5-hydroxymethyl-2-methylpyrimidine diphosphate + 2-(2-Carboxy-4-methylthiazol-5-yl)ethyl phosphate <=> Thiamin monophosphate + Diphosphate + CO2 (R10712, EC 2.5.1.3). Catalysed by thiamine-phosphate pyrophosphorylase: BIZ42_05915.
Step 9: Thiamin monophosphate => Thiamin diphosphate. ATP + Thiamin monophosphate <=> ADP + Thiamin diphosphate (R00617, EC 2.7.4.16). Catalysed by thiamine-monophosphate kinase: BIZ42_12260.

## Reaction sequence 14 (genes listed for only part of it)
Step 1: D-Erythrose 4-phosphate <=> 4-Phospho-D-erythronate. Reaction R01825. No gene is listed for this step.
Step 2: 4-Phospho-D-erythronate <=> 2-Oxo-3-hydroxy-4-phosphobutanoate. Reaction R04210. No gene is listed for this step.
Step 3: 2-Oxo-3-hydroxy-4-phosphobutanoate <=> O-Phospho-4-hydroxy-L-threonine. O-Phospho-4-hydroxy-L-threonine + 2-Oxoglutarate <=> 2-Oxo-3-hydroxy-4-phosphobutanoate + L-Glutamate (R05085, EC 2.6.1.52). Catalysed by phosphoserine aminotransferase: BIZ42_02380.
Step 4: O-Phospho-4-hydroxy-L-threonine => 2-Amino-3-oxo-4-phosphonooxybutyrate. O-Phospho-4-hydroxy-L-threonine + NAD+ <=> 2-Amino-3-oxo-4-phosphonooxybutyrate + NADH + H+ (R05681, EC 1.1.1.262). Catalysed by 4-hydroxythreonine-4-phosphate dehydrogenase: BIZ42_12655.
Step 5: 2-Amino-3-oxo-4-phosphonooxybutyrate => 3-Amino-2-oxopropyl phosphate. 2-Amino-3-oxo-4-phosphonooxybutyrate <=> 3-Amino-2-oxopropyl phosphate + CO2 (R07406, EC 1.1.1.262). Catalysed by 4-hydroxythreonine-4-phosphate dehydrogenase: BIZ42_12655.
Step 6: 3-Amino-2-oxopropyl phosphate => Pyridoxine phosphate. 3-Amino-2-oxopropyl phosphate + 1-Deoxy-D-xylulose 5-phosphate <=> Pyridoxine phosphate + Orthophosphate + 2 H2O (R05838, EC 2.6.99.2). Catalysed by pyridoxine 5-phosphate synthase: BIZ42_09530.
Step 7: Pyridoxine phosphate => Pyridoxal phosphate. Pyridoxine phosphate + Oxygen <=> Hydrogen peroxide + Pyridoxal phosphate (R00278, EC 1.4.3.5). Catalysed by pyridoxamine 5'-phosphate oxidase: BIZ42_04775.

## Reaction sequence 15 (genes listed for only part of it)
Step 1: Tetrahydrofolate => 5,10-Methylenetetrahydrofolate. 5,10-Methylenetetrahydrofolate + Glycine + H2O <=> Tetrahydrofolate + L-Serine (R00945, EC 2.1.2.1). Catalysed by glycine hydroxymethyltransferase: glyA (BIZ42_12220).
Step 2: 5,10-Methylenetetrahydrofolate <=> 5,10-Methenyltetrahydrofolate. 5,10-Methylenetetrahydrofolate + NADP+ <=> 5,10-Methenyltetrahydrofolate + NADPH (R01220, EC 1.5.1.5). Catalysed by methylenetetrahydrofolate dehydrogenase (NADP+) / methenyltetrahydrofolate cyclohydrolase: BIZ42_17685.
Step 3: 5,10-Methenyltetrahydrofolate <=> 10-Formyltetrahydrofolate. 5,10-Methenyltetrahydrofolate + H2O <=> 10-Formyltetrahydrofolate + H+ (R01655, EC 3.5.4.9). Catalysed by methylenetetrahydrofolate dehydrogenase (NADP+) / methenyltetrahydrofolate cyclohydrolase: BIZ42_17685.
Step 4: 10-Formyltetrahydrofolate => Tetrahydrofolate. Reaction R00943. No gene is listed for this step.

## Reaction sequence 16 (genes listed for only part of it)
Step 1: Octanoyl-[acp] => [Lipoyl-carrier protein E2]-N6-octanoyl-L-lysine. Reaction R12427. No gene is listed for this step.
Step 2: [Lipoyl-carrier protein E2]-N6-octanoyl-L-lysine => Enzyme N6-(dihydrolipoyl)lysine. [Lipoyl-carrier protein E2]-N6-octanoyl-L-lysine + [Fe-S] cluster scaffold protein carrying a [4Fe-4S]2+ cluster + 2 S-Adenosyl-L-methionine + 2 Reduced [2Fe-2S] ferredoxin + 8 H+ <=> Enzyme N6-(dihydrolipoyl)lysine + [Fe-S] cluster scaffold protein + 2 Hydrogen sulfide + 4 Fe2+ + 2 L-Methionine + 2 5'-Deoxyadenosine + 2 Oxidized [2Fe-2S] ferredoxin (R12423, EC 2.8.1.8). Catalysed by lipoyl synthase: BIZ42_06795.
Step 3: From the substrate of step 1: Octanoyl-[acp] => [Glycine cleavage system H]-N6-octanoyl-L-lysine. Reaction R12428. No gene is listed for this step.
Step 4: [Glycine cleavage system H]-N6-octanoyl-L-lysine => Dihydrolipoylprotein. [Glycine cleavage system H]-N6-octanoyl-L-lysine + [Fe-S] cluster scaffold protein carrying a [4Fe-4S]2+ cluster + 2 S-Adenosyl-L-methionine + 2 Reduced [2Fe-2S] ferredoxin + 8 H+ <=> Dihydrolipoylprotein + [Fe-S] cluster scaffold protein + 2 Hydrogen sulfide + 4 Fe2+ + 2 L-Methionine + 2 5'-Deoxyadenosine + 2 Oxidized [2Fe-2S] ferredoxin (R12424, EC 2.8.1.8). Catalysed by lipoyl synthase: BIZ42_06795.

## Further reactions
* Uroporphyrinogen III => Precorrin 2. 2 S-Adenosyl-L-methionine + Uroporphyrinogen III <=> 2 S-Adenosyl-L-homocysteine + Precorrin 2 (R03194, EC 2.1.1.107). Catalysed by uroporphyrin-III C-methyltransferase: BIZ42_10200.
* 1,4-Dihydroxy-2-naphthoyl-CoA => 1,4-Dihydroxy-2-naphthoate. 1,4-Dihydroxy-2-naphthoyl-CoA + H2O <=> 1,4-Dihydroxy-2-naphthoate + CoA (R07262, EC 3.1.2.28). Catalysed by 1,4-dihydroxy-2-naphthoyl-CoA hydrolase: BIZ42_10095.
* Demethylmenaquinol => Menaquinol. Demethylmenaquinol + S-Adenosyl-L-methionine <=> Menaquinol + S-Adenosyl-L-homocysteine (R09736, EC 2.1.1.163). Catalysed by demethylmenaquinone methyltransferase / 2-methoxy-6-polyprenyl-1,4-benzoquinol methylase: BIZ42_06895.
* Cob(II)yrinate a,c diamide => Adenosyl cobyrinate a,c diamide. 2 ATP + 2 Cob(II)yrinate a,c diamide + [Reduced NADPH---hemoprotein reductase] <=> 2 Triphosphate + 2 Adenosyl cobyrinate a,c diamide + [Oxidized NADPH---hemoprotein reductase] (R12184, EC 2.5.1.17). Catalysed by cob(I)alamin adenosyltransferase: BIZ42_12675.
* Coproporphyrin III => Fe-coproporphyrin III. Fe-coproporphyrin III + 2 H+ <=> Coproporphyrin III + Fe2+ (R11329, EC 4.99.1.9). Catalysed by protoporphyrin/coproporphyrin ferrochelatase: BIZ42_09185.
* D-Glucose 1-phosphate => UDP-glucose. UTP + D-Glucose 1-phosphate <=> Diphosphate + UDP-glucose (R00289, EC 2.7.7.9). Catalysed by UTP--glucose-1-phosphate uridylyltransferase: BIZ42_17620.
* UDP-glucose => UDP-glucuronate. UDP-glucose + H2O + 2 NAD+ <=> UDP-glucuronate + 2 NADH + 2 H+ (R00286, EC 1.1.1.22). Catalysed by UDPglucose 6-dehydrogenase: BIZ42_02700, BIZ42_17835.
* D-4'-Phosphopantothenate => (R)-4'-Phosphopantothenoyl-L-cysteine. CTP + D-4'-Phosphopantothenate + L-Cysteine <=> CMP + Diphosphate + (R)-4'-Phosphopantothenoyl-L-cysteine (R04231, EC 6.3.2.5). Catalysed by phosphopantothenoylcysteine decarboxylase / phosphopantothenate---cysteine ligase: BIZ42_10985.
* (R)-4'-Phosphopantothenoyl-L-cysteine => Pantetheine 4'-phosphate. (R)-4'-Phosphopantothenoyl-L-cysteine <=> Pantetheine 4'-phosphate + CO2 (R03269, EC 4.1.1.36). Catalysed by phosphopantothenoylcysteine decarboxylase / phosphopantothenate---cysteine ligase: BIZ42_10985.
* Thiamin monophosphate => Thiamine. Thiamin monophosphate + H2O <=> Thiamine + Orthophosphate (R02135, EC 3.1.3.1). Catalysed by alkaline phosphatase: BIZ42_04075.
* Pantothenate => D-4'-Phosphopantothenate. ATP + Pantothenate <=> ADP + D-4'-Phosphopantothenate (R03018, EC 2.7.1.33). Catalysed by type III pantothenate kinase: BIZ42_10660.
* Dephospho-CoA => CoA. ATP + Dephospho-CoA <=> ADP + CoA (R00130, EC 2.7.1.24). Catalysed by dephospho-CoA kinase: BIZ42_05465.
* 8-Amino-7-(carboxyamino)nonanoate => Dethiobiotin. 8-Amino-7-(carboxyamino)nonanoate + ATP <=> Dethiobiotin + ADP + Orthophosphate (R12934, EC 6.3.3.3). Catalysed by dethiobiotin synthetase: BIZ42_11775.
* Phylloquinone => Phylloquinol. Phylloquinone + NADH + H+ <=> Phylloquinol + NAD+ (R03816, EC 1.6.5.2). Catalysed by NAD(P)H dehydrogenase (quinone): BIZ42_18955; NAD(P)H dehydrogenase (quinone): BIZ42_12855.
* Heme => Heme O. Heme + H2O + trans,trans-Farnesyl diphosphate <=> Heme O + Diphosphate (R07411, EC 2.5.1.141). Catalysed by heme o synthase: BIZ42_11190.
* Heme O => Heme A. Heme O + H2O + 2 Acceptor <=> Heme A + 2 Reduced acceptor (R07412, EC 1.17.99.9). Catalysed by heme a synthase: BIZ42_11185.
* GTP => 7,8-Dihydroneopterin 3'-triphosphate. GTP + H2O <=> 7,8-Dihydroneopterin 3'-triphosphate + Formate (R00424, EC 3.5.4.16). Catalysed by GTP cyclohydrolase IA: BIZ42_09295.
* 7,8-Dihydroneopterin 3'-triphosphate => 6-Pyruvoyltetrahydropterin. 7,8-Dihydroneopterin 3'-triphosphate <=> 6-Pyruvoyltetrahydropterin + Triphosphate (R04286, EC 4.2.3.12). Catalysed by 6-pyruvoyltetrahydropterin/6-carboxytetrahydropterin synthase: BIZ42_11815.
* 4-Methyl-5-(2-phosphooxyethyl)thiazole + 4-Amino-5-hydroxymethyl-2-methylpyrimidine diphosphate => Thiamin monophosphate. 4-Amino-5-hydroxymethyl-2-methylpyrimidine diphosphate + 4-Methyl-5-(2-phosphooxyethyl)thiazole <=> Diphosphate + Thiamin monophosphate (R03223, EC 2.5.1.3). Catalysed by thiamine-phosphate pyrophosphorylase: BIZ42_05915.
* Menaquinone => Menaquinol. Menaquinone + H+ + NADH <=> Menaquinol + NAD+ (R02964, EC 1.6.5.2). Catalysed by NAD(P)H dehydrogenase (quinone): BIZ42_18955; NAD(P)H dehydrogenase (quinone): BIZ42_12855.
* NAD+ => NADP+. ATP + NAD+ <=> ADP + NADP+ (R00104, EC 2.7.1.23). Catalysed by NAD+ kinase: BIZ42_02625.
* Dihydrofolate <=> Folate. Dihydrofolate + NAD+ <=> Folate + NADH + H+ (R02235, EC 1.5.1.3). Catalysed by dihydrofolate reductase: BIZ42_12635.
* Folate => Tetrahydrofolate. Tetrahydrofolate + 2 NAD+ <=> Folate + 2 NADH + 2 H+ (R00937, EC 1.5.1.3). Catalysed by dihydrofolate reductase: BIZ42_12635.
* Tetrahydrofolate <=> THF-L-glutamate. ATP + Tetrahydrofolate + L-Glutamate <=> ADP + Orthophosphate + THF-L-glutamate (R00942, EC 6.3.2.17). Catalysed by dihydrofolate synthase / folylpolyglutamate synthase: BIZ42_13295.
* Folate => Tetrahydrofolate. Tetrahydrofolate + 2 NADP+ <=> Folate + 2 NADPH + 2 H+ (R00940, EC 1.5.1.3). Catalysed by dihydrofolate reductase: BIZ42_12635.
* Dihydrofolate <=> Folate. Dihydrofolate + NADP+ <=> Folate + NADPH + H+ (R02236, EC 1.5.1.3). Catalysed by dihydrofolate reductase: BIZ42_12635.
* UDP-glucuronate <=> UDP-D-galacturonate (R01385, EC 5.1.3.6). Catalysed by UDP-glucuronate 4-epimerase: BIZ42_09040.
* 4-Amino-5-hydroxymethyl-2-methylpyrimidine => 4-Amino-2-methyl-5-(phosphooxymethyl)pyrimidine. ATP + 4-Amino-5-hydroxymethyl-2-methylpyrimidine <=> ADP + 4-Amino-2-methyl-5-(phosphooxymethyl)pyrimidine (R03471, EC 2.7.1.49). Catalysed by hydroxymethylpyrimidine/phosphomethylpyrimidine kinase: BIZ42_16735.
* Enzyme N6-(dihydrolipoyl)lysine <=> Enzyme N6-(lipoyl)lysine. Enzyme N6-(dihydrolipoyl)lysine + NAD+ <=> Enzyme N6-(lipoyl)lysine + NADH + H+ (R07618, EC 1.8.1.4). Catalysed by dihydrolipoyl dehydrogenase: BIZ42_02255, BIZ42_02785, BIZ42_07185, BIZ42_17750.
* Pyridoxal <=> Pyridoxal phosphate. ATP + Pyridoxal <=> ADP + Pyridoxal phosphate (R00174, EC 2.7.1.35). Catalysed by pyridoxine kinase: BIZ42_17315.
* L-Methionine => S-Adenosyl-L-methionine. Orthophosphate + Diphosphate + S-Adenosyl-L-methionine <=> ATP + L-Methionine + H2O (R00177, EC 2.5.1.6). Catalysed by S-adenosylmethionine synthetase: BIZ42_12485.
* Nicotinamide => Nicotinate. Nicotinamide + H2O <=> Nicotinate + Ammonia (R01268, EC 3.5.1.19). Catalysed by nicotinamidase/pyrazinamidase: BIZ42_10505.
* Nicotinate => Nicotinate D-ribonucleotide. Nicotinate D-ribonucleotide + Diphosphate + ADP + Orthophosphate <=> Nicotinate + 5-Phospho-alpha-D-ribose 1-diphosphate + ATP + H2O + H+ (R01724, EC 6.3.4.21). Catalysed by nicotinate phosphoribosyltransferase: BIZ42_12165.
* Cob(I)alamin => Cobamide coenzyme. ATP + Cob(I)alamin <=> Triphosphate + Cobamide coenzyme (R01492, EC 2.5.1.17). Catalysed by cob(I)alamin adenosyltransferase: BIZ42_12675.
* Biopterin => Tetrahydrobiopterin. Tetrahydrobiopterin + 2 NADP+ <=> Biopterin + 2 NADPH + 2 H+ (R01812, EC 1.5.1.33). Catalysed by pteridine reductase: BIZ42_06735.
* Pyridoxine <=> Pyridoxine phosphate. ATP + Pyridoxine <=> ADP + Pyridoxine phosphate (R01909, EC 2.7.1.35). Catalysed by pyridoxine kinase: BIZ42_17315.
* 3-(4-Hydroxyphenyl)pyruvate => Homogentisate. 3-(4-Hydroxyphenyl)pyruvate + Oxygen <=> Homogentisate + CO2 (R02521, EC 1.13.11.27). Catalysed by 4-hydroxyphenylpyruvate dioxygenase: BIZ42_08210.
* Biopterin => 7,8-Dihydrobiopterin. 7,8-Dihydrobiopterin + NADP+ <=> Biopterin + NADPH + H+ (R12644, EC 1.5.1.33). Catalysed by pteridine reductase: BIZ42_06735.
* 7,8-Dihydrobiopterin => Tetrahydrobiopterin. Tetrahydrobiopterin + NADP+ <=> 7,8-Dihydrobiopterin + NADPH + H+ (R11765, EC 1.5.1.3, 1.5.1.33). Catalysed by dihydrofolate reductase: BIZ42_12635; pteridine reductase: BIZ42_06735.
* THF-polyglutamate <=> THF-polyglutamate. ATP + THF-polyglutamate(n) + L-Glutamate <=> ADP + Orthophosphate + THF-polyglutamate(n+1) (R04241, EC 6.3.2.17). Catalysed by dihydrofolate synthase / folylpolyglutamate synthase: BIZ42_13295.

Name of this pathway: Biosynthesis of cofactors - Stenotrophomonas sp. LM091
KEGG pathway slm01240
Class: Pathway map

## Modules complete in this genome
* Riboflavin biosynthesis, plants and bacteria, GTP => riboflavin/FMN/FAD (M00125)
* Tetrahydrofolate biosynthesis, GTP => THF (M00126)
* Adenine ribonucleotide biosynthesis, IMP => ADP,ATP (M00049)
* Pyrimidine ribonucleotide biosynthesis, UMP => UDP/UTP,CDP/CTP (M00052)
* Glutathione biosynthesis, glutamate => glutathione (M00118)
* Pantothenate biosynthesis, valine/L-aspartate => pantothenate (M00119)
* Biotin biosynthesis, pimeloyl-ACP/CoA => biotin (M00123)
